Parabacteroides distasonis ATCC 8503 (medlocklab/iterative_pfba): Limonene and pinene degradation
Organism: Parabacteroides distasonis ATCC 8503
3 reactions and 2 genes.
The model file names no subsystems; reactions are grouped by the subsystem or pathway that their identifiers have in BiGG, VMH, KEGG or MetaCyc, so a group may be only a fragment of its pathway.

1. trans-2-Methyl-5-isopropylhexa-2,5-dienal dehydrogenase, EC 1.2.1.-
   H2O + NAD + trans-2-Methyl-5-isopropylhexa-2,5-dienal <-> NADH + 2 H+ + trans-2-Methyl-5-isopropylhexa-2,5-dienoic acid  (cytosol)
   Genes: 435591_._13_._peg_._3230

2. cis-2-Methyl-5-isopropylhexa-2,5-dienal dehydrogenase, EC 1.2.1.-
   H2O + NAD + cis-2-Methyl-5-isopropylhexa-2,5-dienal <-> NADH + 2 H+ + cis-2-Methyl-5-isopropylhexa-2,5-dienoic acid  (cytosol)
   Genes: 435591_._13_._peg_._3230

3. rxn04238, EC 3.7.1.-
   H2O + 4-Isopropenyl-2-oxy-cyclohexanecarboxyl-CoA <-> H+ + 3-Isopropenylpimelyl-CoA  (cytosol)
   Genes: 435591_._13_._peg_._1054